Gut microbiome atlas model msp_0999: Lipopolysaccharide biosynthesis
Organism: Collinsella stercoris (metagenomic species pangenome msp_0999)
3 reactions.
The model file names no subsystems; reactions are grouped by the subsystem or pathway that their identifiers have in BiGG, VMH, KEGG or MetaCyc, so a group may be only a fragment of its pathway.

1. 2-Dehydro-3-deoxy-D-octonate-8-phosphate, EC 2.5.1.55, 4.1.2.16
   H2O + Phosphoenolpyruvate + D-Arabinose5-phosphate -> Phosphate + H+ + 3-Deoxy-D-manno-octulosonate8-phosphate  (cytosol)

2. D-glycero-D-manno-hepose 1-phosphate adenyltransferase, EC 2.7.-.-, 2.7.7.-
   ATP + D-Glycero-D-manno-heptose1-phosphate <-> PPi + ADP-D-glycero-D-manno-heptose  (cytosol)

3. D-glycero-D-manno-heptose 7-phosphate kinase, EC 2.7.-.-, 2.7.1.-
   ATP + D-Glycero-D-manno-heptose7-phosphate -> ADP + D-Glycero-D-manno-heptose1-7-bisphosphate  (cytosol)